Pathway: Lysine biosynthesis - Rhizobium sp. AB2/73
KEGG pathway rhib00300
Organism: Rhizobium sp. AB2/73 (Prokaryotes > Bacteria > Alphaproteobacteria > Rhizobium)
Genes are placed on KEGG's reference pathway by orthology. The organism may not use every step.
Class: Metabolism > Amino acid metabolism

[Lysine biosynthesis, succinyl-DAP pathway, aspartate => lysine (module M00016, complete in this genome)]
1) L-Aspartate => 4-Phospho-L-aspartate. ATP + L-Aspartate <=> ADP + 4-Phospho-L-aspartate (R00480, EC 2.7.2.4). Catalysed by aspartate kinase: I8E17_14145.
2) 4-Phospho-L-aspartate => L-Aspartate 4-semialdehyde. L-Aspartate 4-semialdehyde + Orthophosphate + NADP+ <=> 4-Phospho-L-aspartate + NADPH + H+ (R02291, EC 1.2.1.11). Catalysed by aspartate-semialdehyde dehydrogenase: I8E17_16835.
3) L-Aspartate 4-semialdehyde => (2S,4S)-4-Hydroxy-2,3,4,5-tetrahydrodipicolinate. L-Aspartate 4-semialdehyde + Pyruvate <=> (2S,4S)-4-Hydroxy-2,3,4,5-tetrahydrodipicolinate + H2O (R10147, EC 4.3.3.7). Catalysed by 4-hydroxy-tetrahydrodipicolinate synthase: I8E17_02640, I8E17_03870, dapA (I8E17_05790), I8E17_22225, I8E17_22310, I8E17_22655, I8E17_32040.
4) (2S,4S)-4-Hydroxy-2,3,4,5-tetrahydrodipicolinate => 2,3,4,5-Tetrahydrodipicolinate. 2,3,4,5-Tetrahydrodipicolinate + NAD+ + H2O <=> (2S,4S)-4-Hydroxy-2,3,4,5-tetrahydrodipicolinate + NADH + H+ (R04198, EC 1.17.1.8). Catalysed by 4-hydroxy-tetrahydrodipicolinate reductase: I8E17_18110. Alternatively: 2,3,4,5-Tetrahydrodipicolinate + NADP+ + H2O <=> (2S,4S)-4-Hydroxy-2,3,4,5-tetrahydrodipicolinate + NADPH + H+ (R04199, EC 1.17.1.8). Catalysed by 4-hydroxy-tetrahydrodipicolinate reductase: I8E17_18110.
5) 2,3,4,5-Tetrahydrodipicolinate => N-Succinyl-2-L-amino-6-oxoheptanedioate. Succinyl-CoA + 2,3,4,5-Tetrahydrodipicolinate + H2O <=> CoA + N-Succinyl-2-L-amino-6-oxoheptanedioate (R04365, EC 2.3.1.117). Catalysed by 2,3,4,5-tetrahydropyridine-2,6-dicarboxylate N-succinyltransferase: dapD (I8E17_00315).
6) N-Succinyl-2-L-amino-6-oxoheptanedioate <=> N-Succinyl-LL-2,6-diaminoheptanedioate. N-Succinyl-LL-2,6-diaminoheptanedioate + 2-Oxoglutarate <=> N-Succinyl-2-L-amino-6-oxoheptanedioate + L-Glutamate (R04475, EC 2.6.1.17). Catalysed by acetylornithine/N-succinyldiaminopimelate aminotransferase: I8E17_00685.
7) N-Succinyl-LL-2,6-diaminoheptanedioate => LL-2,6-Diaminoheptanedioate. N-Succinyl-LL-2,6-diaminoheptanedioate + H2O <=> Succinate + LL-2,6-Diaminoheptanedioate (R02734, EC 3.5.1.18). Catalysed by succinyl-diaminopimelate desuccinylase: dapE (I8E17_00310), I8E17_27900.
8) LL-2,6-Diaminoheptanedioate <=> meso-2,6-Diaminoheptanedioate (R02735, EC 5.1.1.7). Catalysed by diaminopimelate epimerase: I8E17_15185.
9) meso-2,6-Diaminoheptanedioate => L-Lysine. meso-2,6-Diaminoheptanedioate <=> L-Lysine + CO2 (R00451, EC 4.1.1.20). Catalysed by diaminopimelate decarboxylase: lysA (I8E17_14390), lysA (I8E17_23685).

[Further reactions]
- meso-2,6-Diaminoheptanedioate => UDP-N-acetylmuramoyl-L-alanyl-gamma-D-glutamyl-meso-2,6-diaminopimelate. ATP + UDP-N-acetylmuramoyl-L-alanyl-D-glutamate + meso-2,6-Diaminoheptanedioate <=> ADP + Orthophosphate + UDP-N-acetylmuramoyl-L-alanyl-gamma-D-glutamyl-meso-2,6-diaminopimelate (R02788, EC 6.3.2.13). Catalysed by UDP-N-acetylmuramoyl-L-alanyl-D-glutamate--2,6-diaminopimelate ligase: I8E17_09880.
- UDP-N-acetylmuramoyl-L-alanyl-gamma-D-glutamyl-meso-2,6-diaminopimelate => UDP-N-acetylmuramoyl-L-alanyl-D-glutamyl-6-carboxy-L-lysyl-D-alanyl-D-alanine. ATP + UDP-N-acetylmuramoyl-L-alanyl-gamma-D-glutamyl-meso-2,6-diaminopimelate + D-Alanyl-D-alanine <=> ADP + Orthophosphate + UDP-N-acetylmuramoyl-L-alanyl-D-glutamyl-6-carboxy-L-lysyl-D-alanyl-D-alanine (R04617, EC 6.3.2.10). Catalysed by UDP-N-acetylmuramoyl-tripeptide--D-alanyl-D-alanine ligase: I8E17_09875.
- L-Homoserine <=> L-Aspartate 4-semialdehyde. L-Homoserine + NAD+ <=> L-Aspartate 4-semialdehyde + NADH + H+ (R01773, EC 1.1.1.3). Catalysed by homoserine dehydrogenase: I8E17_06755.
- L-Homoserine <=> L-Aspartate 4-semialdehyde. L-Homoserine + NADP+ <=> L-Aspartate 4-semialdehyde + NADPH + H+ (R01775, EC 1.1.1.3). Catalysed by homoserine dehydrogenase: I8E17_06755.

[Modules complete in this genome]
- Lysine biosynthesis, succinyl-DAP pathway, aspartate => lysine (M00016)
